AGORA 1.03 Clostridium paraputrificum AGR2156: Cholesterol metabolism
Organism: Clostridium paraputrificum AGR2156
3 reactions and 3 genes.

- Dimethylallyl diphosphate + Isopentenyl diphosphate => Geranyl diphosphate + Diphosphate in the cytosol. Dimethylallyltranstransferase (EC 2.5.1.1), encoded by unknown gene and g.208693.CDS.1180 and unknown genes.
- Geranyl diphosphate + Isopentenyl diphosphate => Farnesyl diphosphate + Diphosphate in the cytosol. Geranyltranstransferase (EC 2.5.1.10), encoded by g.208693.CDS.1180 and unknown genes.
- Farnesyl diphosphate + Isopentenyl diphosphate => 2-trans,6-trans,10-trans-geranylgeranyl diphosphate(3-) + Diphosphate in the cytosol. Farnesyltranstransferase (EC 2.5.1.29), encoded by g.208693.CDS.17 or g.208693.CDS.100.

Genes: g.208693.CDS.1180, g.208693.CDS.17, g.208693.CDS.100